Pathway: Biosynthesis of secondary metabolites - Cronobacter dublinensis (part 2 of 3)
KEGG pathway cdm01110
Organism: Cronobacter dublinensis (Prokaryotes > Bacteria > Enterobacteria > Cronobacter)
Projected from a reference pathway through KEGG orthologs, so not all of it need apply to this organism.

Trehalose biosynthesis, D-glucose-1P => trehalose (module M00565, complete in this genome)
(2) ADP-glucose <=> Amylose. ADP-glucose + Amylose <=> ADP + Amylose (R02421, EC 2.4.1.21). Catalysed by starch synthase: glgA (AFK67_19270).
(3) Amylose <=> Starch (R02110, EC 2.4.1.18). Catalysed by 1,4-alpha-glucan branching enzyme: AFK67_19285.
(4) Starch <=> Maltodextrin. Starch + n H2O <=> (n+1) Maltodextrin (R11261, EC 3.2.1.68). Catalysed by isoamylase: AFK67_20955.
(5) Maltodextrin <=> 1-alpha-D-[(1->4)-alpha-D-Glucosyl](n-1)-alpha-D-glucopyranoside (R01824, EC 5.4.99.15). Catalysed by (1->4)-alpha-D-glucan 1-alpha-D-glucosylmutase: AFK67_20960.
(6) 1-alpha-D-[(1->4)-alpha-D-Glucosyl](n-1)-alpha-D-glucopyranoside <=> alpha,alpha-Trehalose. 1-alpha-D-[(1->4)-alpha-D-Glucosyl](n-1)-alpha-D-glucopyranoside + H2O <=> alpha,alpha-Trehalose + Maltodextrin (R11256, EC 3.2.1.141). Catalysed by maltooligosyltrehalose trehalohydrolase: AFK67_20965.

Pantothenate biosynthesis, valine/L-aspartate => pantothenate (module M00119, complete in this genome)
(1) L-Valine <=> 3-Methyl-2-oxobutanoic acid. Reaction R01214 (AFK67_01185), as in step 5 of module M00019.
(2) 3-Methyl-2-oxobutanoic acid <=> 2-Dehydropantoate. 5,10-Methylenetetrahydrofolate + 3-Methyl-2-oxobutanoic acid + H2O <=> Tetrahydrofolate + 2-Dehydropantoate (R01226, EC 2.1.2.11). Catalysed by 3-methyl-2-oxobutanoate hydroxymethyltransferase: panB (AFK67_03870).
(3) 2-Dehydropantoate <=> (R)-Pantoate. (R)-Pantoate + NADP+ <=> 2-Dehydropantoate + NADPH + H+ (R02472, EC 1.1.1.169). Catalysed by 2-dehydropantoate 2-reductase: AFK67_05010.
(4) New starting compound: L-Aspartate <=> beta-Alanine. L-Aspartate <=> beta-Alanine + CO2 (R00489, EC 4.1.1.11). Catalysed by aspartate 1-decarboxylase: AFK67_03855.
(5) (R)-Pantoate + beta-Alanine <=> Pantothenate. ATP + (R)-Pantoate + beta-Alanine <=> AMP + Diphosphate + Pantothenate (R02473, EC 6.3.2.1). Catalysed by pantoate--beta-alanine ligase: panC (AFK67_03860).

Leucine biosynthesis, 2-oxoisovalerate => 2-oxoisocaproate (module M00432, complete in this genome)
(1) 3-Methyl-2-oxobutanoic acid + Acetyl-CoA <=> alpha-Isopropylmalate. alpha-Isopropylmalate + CoA <=> Acetyl-CoA + 3-Methyl-2-oxobutanoic acid + H2O (R01213, EC 2.3.3.13). Catalysed by 2-isopropylmalate synthase: AFK67_03575, AFK67_05600.
(2) alpha-Isopropylmalate <=> (2R,3S)-3-Isopropylmalate. alpha-Isopropylmalate <=> 2-Isopropylmaleate + H2O (R03968, EC 4.2.1.33). Catalysed by 3-isopropylmalate/(R)-2-methylmalate dehydratase large subunit: AFK67_03565; 3-isopropylmalate/(R)-2-methylmalate dehydratase small subunit: leuD (AFK67_03560). Then: (2R,3S)-3-Isopropylmalate <=> 2-Isopropylmaleate + H2O (R04001, EC 4.2.1.33). Catalysed by 3-isopropylmalate/(R)-2-methylmalate dehydratase large subunit: AFK67_03565; 3-isopropylmalate/(R)-2-methylmalate dehydratase small subunit: leuD.
(3) (2R,3S)-3-Isopropylmalate => 4-Methyl-2-oxopentanoate. (2R,3S)-3-Isopropylmalate + NAD+ <=> (2S)-2-Isopropyl-3-oxosuccinate + NADH + H+ (R04426, EC 1.1.1.85). Catalysed by 3-isopropylmalate dehydrogenase: AFK67_03570. Then: 4-Methyl-2-oxopentanoate + CO2 <=> (2S)-2-Isopropyl-3-oxosuccinate (R01652). Non-enzymatic.

Aerobactin biosynthesis, lysine => aerobactin (module M00918, complete in this genome)
(1) L-Lysine <=> N6-Hydroxy-L-lysine. L-Lysine + Oxygen + NADPH + H+ <=> N6-Hydroxy-L-lysine + NADP+ + H2O (R00448, EC 1.14.13.59). Catalysed by lysine N6-hydroxylase: AFK67_21005.
(2) N6-Hydroxy-L-lysine <=> N6-Acetyl-N6-hydroxy-L-lysine. Acetyl-CoA + N6-Hydroxy-L-lysine <=> CoA + N6-Acetyl-N6-hydroxy-L-lysine (R03168, EC 2.3.1.102). Catalysed by acetyl CoA:N6-hydroxylysine acetyl transferase: AFK67_20995.
(3) N6-Acetyl-N6-hydroxy-L-lysine + Citrate <=> N2-Citryl-N6-acetyl-N6-hydroxy-L-lysine. Citrate + N6-Acetyl-N6-hydroxy-L-lysine + ATP <=> N2-Citryl-N6-acetyl-N6-hydroxy-L-lysine + AMP + Diphosphate (R10090, EC 6.3.2.38). Catalysed by N2-citryl-N6-acetyl-N6-hydroxylysine synthase: AFK67_20990.
(4) N2-Citryl-N6-acetyl-N6-hydroxy-L-lysine <=> Aerobactin. N2-Citryl-N6-acetyl-N6-hydroxy-L-lysine + N6-Acetyl-N6-hydroxy-L-lysine + ATP <=> Aerobactin + AMP + Diphosphate (R10091, EC 6.3.2.39). Catalysed by aerobactin synthase: AFK67_21000.

Phenylalanine biosynthesis, chorismate => phenylpyruvate => phenylalanine (module M00024, complete in this genome)
(1) Chorismate <=> Prephenate (R01715, EC 5.4.99.5). Catalysed by chorismate mutase / prephenate dehydratase: pheA (AFK67_15535); chorismate mutase / prephenate dehydrogenase: tyrA (AFK67_15545).
(2) Prephenate <=> Phenylpyruvate. Prephenate <=> Phenylpyruvate + H2O + CO2 (R01373, EC 4.2.1.51). Catalysed by chorismate mutase / prephenate dehydratase: pheA.
(3) Phenylpyruvate <=> L-Phenylalanine. L-Phenylalanine + 2-Oxoglutarate <=> Phenylpyruvate + L-Glutamate (R00694, EC 2.6.1.1, 2.6.1.57, 2.6.1.9). Catalysed by aspartate aminotransferase: AFK67_07320; histidinol-phosphate aminotransferase: AFK67_13090; aromatic-amino-acid transaminase: AFK67_18410.

C10-C20 isoprenoid biosynthesis, bacteria (module M00364, complete in this genome)
(1) Dimethylallyl diphosphate + Isopentenyl diphosphate <=> Geranyl diphosphate. Dimethylallyl diphosphate + Isopentenyl diphosphate <=> Diphosphate + Geranyl diphosphate (R01658, EC 2.5.1.1). Catalysed by farnesyl diphosphate synthase: AFK67_04990; geranylgeranyl diphosphate synthase, type II: AFK67_17375.
(2) Geranyl diphosphate + Isopentenyl diphosphate <=> trans,trans-Farnesyl diphosphate. Geranyl diphosphate + Isopentenyl diphosphate <=> Diphosphate + trans,trans-Farnesyl diphosphate (R02003, EC 2.5.1.10). Catalysed by farnesyl diphosphate synthase: AFK67_04990; geranylgeranyl diphosphate synthase, type II: AFK67_17375.
(3) trans,trans-Farnesyl diphosphate + Isopentenyl diphosphate <=> Geranylgeranyl diphosphate. trans,trans-Farnesyl diphosphate + Isopentenyl diphosphate <=> Diphosphate + Geranylgeranyl diphosphate (R02061, EC 2.5.1.29). Catalysed by geranylgeranyl diphosphate synthase, type II: AFK67_17375.

Cysteine biosynthesis, serine => cysteine (module M00021, complete in this genome)
(1) L-Serine <=> O-Acetyl-L-serine. L-Serine + Acetyl-CoA <=> O-Acetyl-L-serine + CoA (R00586, EC 2.3.1.30). Catalysed by serine O-acetyltransferase: cysE (AFK67_20120).
(2) O-Acetyl-L-serine + Hydrogen sulfide <=> L-Cysteine. O-Acetyl-L-serine + Hydrogen sulfide <=> L-Cysteine + Acetate (R00897, EC 2.5.1.47). Catalysed by cysteine synthase: AFK67_05150, AFK67_14725.

Lysine biosynthesis, DAP aminotransferase pathway, aspartate => lysine (module M00527, partly present)
(1) L-Aspartate <=> 4-Phospho-L-aspartate. Reaction R00480 (AFK67_18560, thrA, metL), as in step 1 of module M00018.
(2) 4-Phospho-L-aspartate <=> L-Aspartate 4-semialdehyde. Reaction R02291 (AFK67_19290), as in step 2 of module M00018.
(3) L-Aspartate 4-semialdehyde <=> (2S,4S)-4-Hydroxy-2,3,4,5-tetrahydrodipicolinate. L-Aspartate 4-semialdehyde + Pyruvate <=> (2S,4S)-4-Hydroxy-2,3,4,5-tetrahydrodipicolinate + H2O (R10147, EC 4.3.3.7). Catalysed by 4-hydroxy-tetrahydrodipicolinate synthase: AFK67_15005, AFK67_20660.
(4) (2S,4S)-4-Hydroxy-2,3,4,5-tetrahydrodipicolinate <=> 2,3,4,5-Tetrahydrodipicolinate. 2,3,4,5-Tetrahydrodipicolinate + NAD+ + H2O <=> (2S,4S)-4-Hydroxy-2,3,4,5-tetrahydrodipicolinate + NADH + H+ (R04198, EC 1.17.1.8). Catalysed by 4-hydroxy-tetrahydrodipicolinate reductase: AFK67_03405. Alternatively: 2,3,4,5-Tetrahydrodipicolinate + NADP+ + H2O <=> (2S,4S)-4-Hydroxy-2,3,4,5-tetrahydrodipicolinate + NADPH + H+ (R04199, EC 1.17.1.8). Catalysed by 4-hydroxy-tetrahydrodipicolinate reductase: AFK67_03405.
(5) 2,3,4,5-Tetrahydrodipicolinate <=> LL-2,6-Diaminoheptanedioate. Reaction R07613. No gene is listed for this step.
(6) LL-2,6-Diaminoheptanedioate <=> meso-2,6-Diaminoheptanedioate (R02735, EC 5.1.1.7). Catalysed by diaminopimelate epimerase: dapF (AFK67_01360).
(7) meso-2,6-Diaminoheptanedioate <=> L-Lysine. meso-2,6-Diaminoheptanedioate <=> L-Lysine + CO2 (R00451, EC 4.1.1.20). Catalysed by diaminopimelate decarboxylase: AFK67_16775.

Ornithine-ammonia cycle (module M00978, partly present)
(1) Ammonia <=> L-Glutamine. ATP + L-Glutamate + Ammonia <=> ADP + Orthophosphate + L-Glutamine (R00253, EC 6.3.1.2). Catalysed by glutamine synthetase: glnA (AFK67_20405).
(2) L-Glutamine <=> Carbamoyl phosphate. 2 ATP + L-Glutamine + HCO3- + H2O <=> 2 ADP + Orthophosphate + L-Glutamate + Carbamoyl phosphate (R00575, EC 6.3.5.5). Catalysed by carbamoyl-phosphate synthase large subunit: carB (AFK67_03415); carbamoyl-phosphate synthase small subunit: AFK67_03410.
(3) Carbamoyl phosphate <=> L-Citrulline. Carbamoyl phosphate + L-Ornithine <=> Orthophosphate + L-Citrulline (R01398, EC 2.1.3.3). Catalysed by ornithine carbamoyltransferase: AFK67_02605, AFK67_02625.
(4) L-Citrulline <=> N-(L-Arginino)succinate. ATP + L-Citrulline + L-Aspartate <=> AMP + Diphosphate + N-(L-Arginino)succinate (R01954, EC 6.3.4.5). Catalysed by argininosuccinate synthase: AFK67_01085.
(5) N-(L-Arginino)succinate <=> L-Arginine. N-(L-Arginino)succinate <=> Fumarate + L-Arginine (R01086, EC 4.3.2.1). Catalysed by argininosuccinate lyase: AFK67_01090.
(6) L-Arginine <=> CO2 + Ammonia. Reaction R13308. No gene is listed for this step.

dTDP-L-Rha biosynthesis, Glc-1P => dTDP-L-Rha (module M00793, partly present)
(1) D-Glucose 1-phosphate <=> dTDP-glucose. dTTP + D-Glucose 1-phosphate <=> Diphosphate + dTDP-glucose (R02328, EC 2.7.7.24). Catalysed by glucose-1-phosphate thymidylyltransferase: AFK67_01265, AFK67_13175.
(2) dTDP-glucose <=> dTDP-4-oxo-6-deoxy-D-glucose. dTDP-glucose <=> dTDP-4-oxo-6-deoxy-D-glucose + H2O (R06513, EC 4.2.1.46). Catalysed by dTDP-glucose 4,6-dehydratase: AFK67_01260, AFK67_13180.
(3) dTDP-4-oxo-6-deoxy-D-glucose <=> dTDP-4-dehydro-beta-L-rhamnose. Reaction R06514. No gene is listed for this step.
(4) dTDP-4-dehydro-beta-L-rhamnose <=> dTDP-L-rhamnose. Reaction R02777. No gene is listed for this step.

Zeaxanthin biosynthesis, lycopene => beta-carotene => zeaxanthin (module M01045, partly present)
(1) Lycopene <=> gamma-Carotene (R05341, EC 5.5.1.19). Catalysed by lycopene beta-cyclase: AFK67_17390.
(2) gamma-Carotene <=> beta-Carotene (R03824, EC 5.5.1.19). Catalysed by lycopene beta-cyclase: AFK67_17390.
(3) beta-Carotene <=> beta-Cryptoxanthin. Reaction R07558. No gene is listed for this step.
(4) beta-Cryptoxanthin <=> Zeaxanthin. Reaction R07559. No gene is listed for this step.

Further reactions
* 3-Oxo-OPC8-CoA <=> OPC6-CoA. OPC6-CoA + Acetyl-CoA <=> CoA + 3-Oxo-OPC8-CoA (R07891, EC 2.3.1.16). Catalysed by acetyl-CoA acyltransferase: fadA (AFK67_01530), fadI (AFK67_14455).
* 3-Oxo-OPC6-CoA <=> OPC4-CoA. OPC4-CoA + Acetyl-CoA <=> CoA + 3-Oxo-OPC6-CoA (R07895, EC 2.3.1.16). Catalysed by acetyl-CoA acyltransferase: fadA, fadI.
* 3-Oxo-OPC4-CoA <=> (+)-7-Isojasmonic acid CoA. (+)-7-Isojasmonic acid CoA + Acetyl-CoA <=> CoA + 3-Oxo-OPC4-CoA (R07899, EC 2.3.1.16). Catalysed by acetyl-CoA acyltransferase: fadA, fadI.
* Acetyl-CoA <=> Acetoacetyl-CoA. 2 Acetyl-CoA <=> CoA + Acetoacetyl-CoA (R00238, EC 2.3.1.16, 2.3.1.9). Catalysed by acetyl-CoA C-acetyltransferase: AFK67_16840; acetyl-CoA acyltransferase: fadA, fadI.
* trans-Anhydromevalonate 5-phosphate <=> Isopentenyl phosphate. trans-Anhydromevalonate 5-phosphate <=> Isopentenyl phosphate + CO2 (R12895, EC 4.1.1.126). Catalysed by flavin prenyltransferase: AFK67_14335, AFK67_16360.
* 2-Phosphoglycolate <=> Glycolate. 2-Phosphoglycolate + H2O <=> Glycolate + Orthophosphate (R01334, EC 3.1.3.18). Catalysed by phosphoglycolate phosphatase: AFK67_19065.
* Hydrogen peroxide <=> Oxygen. 2 Hydrogen peroxide <=> Oxygen + 2 H2O (R00009, EC 1.11.1.6). Catalysed by catalase: katE (AFK67_08480).
* Glycine <=> L-Serine. 5,10-Methylenetetrahydrofolate + Glycine + H2O <=> Tetrahydrofolate + L-Serine (R00945, EC 2.1.2.1). Catalysed by glycine hydroxymethyltransferase: AFK67_15275.
* Hydroxypyruvate <=> D-Glycerate. D-Glycerate + NAD+ <=> Hydroxypyruvate + NADH + H+ (R01388, EC 1.1.1.81). Catalysed by glyoxylate/hydroxypyruvate/2-ketogluconate reductase: AFK67_19885; glyoxylate/hydroxypyruvate reductase: ghrA (AFK67_07670).
* Hydroxypyruvate <=> D-Glycerate. D-Glycerate + NADP+ <=> Hydroxypyruvate + NADPH + H+ (R01392, EC 1.1.1.79, 1.1.1.81). Catalysed by glyoxylate/hydroxypyruvate/2-ketogluconate reductase: AFK67_19885; glyoxylate/hydroxypyruvate reductase: ghrA.
* Glycine <=> Ammonia. Glycine + Tetrahydrofolate + NAD+ <=> 5,10-Methylenetetrahydrofolate + Ammonia + CO2 + NADH + H+ (R01221, EC 1.4.1.27). Catalysed by glycine cleavage system P protein (glycine dehydrogenase): AFK67_16945; dihydrolipoyl dehydrogenase: AFK67_03780; glycine cleavage system T protein (aminomethyltransferase): gcvT (AFK67_16955); glycine cleavage system H protein: AFK67_16950.
* D-Fructose 6-phosphate <=> D-Mannose 6-phosphate. D-Mannose 6-phosphate <=> D-Fructose 6-phosphate (R00772, EC 5.3.1.8). Catalysed by mannose-6-phosphate isomerase: AFK67_09310, AFK67_10530.
* D-Mannose 6-phosphate <=> D-Mannose 1-phosphate (R01818, EC 5.4.2.8). Catalysed by phosphomannomutase: AFK67_13220.
* D-Mannose 1-phosphate <=> GDP-mannose. GTP + D-Mannose 1-phosphate <=> Diphosphate + GDP-mannose (R00885, EC 2.7.7.13). Catalysed by mannose-1-phosphate guanylyltransferase: cpsB (AFK67_13225).
* Anthraniloyl-CoA <=> 2-Methylquinolin-4-ol. Anthraniloyl-CoA + 2 Malonyl-CoA <=> 2-Methylquinolin-4-ol + 3 CO2 + 3 CoA (R12049, EC 2.3.1.-). Catalysed by acyl carrier protein: AFK67_07970, AFK67_19535, AFK67_19540.
* Indoleglycerol phosphate <=> Indole. Indoleglycerol phosphate <=> Indole + D-Glyceraldehyde 3-phosphate (R02340, EC 4.2.1.20). Catalysed by tryptophan synthase alpha chain: AFK67_10945; tryptophan synthase beta chain: AFK67_10940.
* L-Methionine <=> S-Adenosyl-L-methionine. Orthophosphate + Diphosphate + S-Adenosyl-L-methionine <=> ATP + L-Methionine + H2O (R00177, EC 2.5.1.6). Catalysed by S-adenosylmethionine synthetase: AFK67_17060.
* delta-Carotene <=> alpha-Carotene (R06962, EC 5.5.1.19). Catalysed by lycopene beta-cyclase: AFK67_17390.
* Prephenate <=> L-Arogenate. Oxaloacetate + L-Arogenate <=> L-Aspartate + Prephenate (R01731, EC 2.6.1.57). Catalysed by aromatic-amino-acid transaminase: AFK67_18410.
* L-Arogenate <=> L-Phenylalanine. L-Arogenate <=> L-Phenylalanine + H2O + CO2 (R00691, EC 4.2.1.51). Catalysed by chorismate mutase / prephenate dehydratase: pheA.
* L-Lysine <=> Cadaverine. L-Lysine <=> Cadaverine + CO2 (R00462, EC 4.1.1.18). Catalysed by lysine decarboxylase: AFK67_04085.
* L-Glutamate + L-Cysteine => gamma-L-Glutamyl-L-cysteine. ATP + L-Glutamate + L-Cysteine <=> ADP + Orthophosphate + gamma-L-Glutamyl-L-cysteine (R00894, EC 6.3.2.2). Catalysed by glutamate---cysteine ligase: AFK67_16235.
* trans,trans-Farnesyl diphosphate <=> di-trans,poly-cis-Undecaprenyl diphosphate. trans,trans-Farnesyl diphosphate + 8 Isopentenyl diphosphate <=> di-trans,poly-cis-Undecaprenyl diphosphate + 8 Diphosphate (R06447, EC 2.5.1.31). Catalysed by undecaprenyl diphosphate synthase: AFK67_04020.
* trans,trans-Farnesyl diphosphate <=> all-trans-Octaprenyl diphosphate. trans,trans-Farnesyl diphosphate + 5 Isopentenyl diphosphate <=> all-trans-Octaprenyl diphosphate + 5 Diphosphate (R09248, EC 2.5.1.90). Catalysed by octaprenyl-diphosphate synthase: AFK67_02180.
* Acyl-carrier protein + Malonyl-CoA <=> Malonyl-[acyl-carrier protein]. Malonyl-CoA + Acyl-carrier protein <=> CoA + Malonyl-[acyl-carrier protein] (R01626, EC 2.3.1.39). Catalysed by [acyl-carrier-protein] S-malonyltransferase: AFK67_07960.
* Acetyl-CoA <=> Malonyl-CoA. ATP + Acetyl-CoA + HCO3- <=> ADP + Orthophosphate + Malonyl-CoA (R00742, EC 6.4.1.2). Catalysed by acetyl-CoA carboxylase, biotin carboxylase subunit: AFK67_01870; acetyl-CoA carboxylase carboxyl transferase subunit alpha: AFK67_04075; acetyl-CoA carboxylase carboxyl transferase subunit beta: AFK67_14360; acetyl-CoA carboxylase biotin carboxyl carrier protein: AFK67_01875.
* Acetate <=> Acetyl-CoA. ATP + Acetate + CoA <=> AMP + Diphosphate + Acetyl-CoA (R00235, EC 6.2.1.1). Catalysed by acetyl-CoA synthetase: AFK67_18295.
* Propanoyl-CoA + Acetyl-CoA <=> 2-Methylacetoacetyl-CoA. Propanoyl-CoA + Acetyl-CoA <=> CoA + 2-Methylacetoacetyl-CoA (R00927, EC 2.3.1.16). Catalysed by acetyl-CoA acyltransferase: fadA, fadI.
* cis-beta-D-Glucosyl-2-hydroxycinnamate <=> cis-2-Hydroxycinnamate. cis-beta-D-Glucosyl-2-hydroxycinnamate + H2O <=> cis-2-Hydroxycinnamate + D-Glucose (R04998, EC 3.2.1.21). Catalysed by beta-glucosidase: AFK67_13460.
* Acetaldehyde <=> Acetate. Acetaldehyde + NADP+ + H2O <=> Acetate + NADPH + H+ (R00711, EC 1.2.1.-). Catalysed by aldehyde dehydrogenase: AFK67_10520.
* Malonyl-CoA <=> Dodecanoyl-[acyl-carrier protein]. Malonyl-CoA + Acetyl-CoA <=> Dodecanoyl-[acyl-carrier protein] (R11671). Catalysed by 3-oxoacyl-[acyl-carrier protein] reductase: fabG (AFK67_07965), fabG (AFK67_19595); enoyl-[acyl-carrier protein] reductase I: AFK67_10785; [acyl-carrier-protein] S-malonyltransferase: AFK67_07960.
* L-Aspartate <=> Oxaloacetate. L-Aspartate + 2-Oxoglutarate <=> Oxaloacetate + L-Glutamate (R00355, EC 2.6.1.1). Catalysed by aspartate aminotransferase: AFK67_07320.
* Oxaloacetate <=> Phosphoenolpyruvate. ATP + Oxaloacetate <=> ADP + Phosphoenolpyruvate + CO2 (R00341, EC 4.1.1.49). Catalysed by phosphoenolpyruvate carboxykinase (ATP): AFK67_19155.
* Pyruvate <=> Phosphoenolpyruvate. ATP + Pyruvate + H2O <=> AMP + Phosphoenolpyruvate + Orthophosphate (R00199, EC 2.7.9.2). Catalysed by pyruvate, water dikinase: AFK67_08660.
* Pyruvate <=> Phosphoenolpyruvate. ATP + Pyruvate <=> ADP + Phosphoenolpyruvate (R00200, EC 2.7.1.40). Catalysed by pyruvate kinase: AFK67_08730, AFK67_12250.
* Pyruvate <=> Acetyl-CoA. Pyruvate + CoA + NAD+ <=> Acetyl-CoA + CO2 + NADH + H+ (R00209, EC 1.2.1.104). Catalysed by pyruvate dehydrogenase E1 component: aceE (AFK67_03770); dihydrolipoyl dehydrogenase: AFK67_03780; pyruvate dehydrogenase E2 component (dihydrolipoyllysine-residue acetyltransferase): aceF (AFK67_03775).
* Pyruvate <=> Acetyl-CoA. 2 Reduced ferredoxin + Acetyl-CoA + CO2 + 2 H+ <=> 2 Oxidized ferredoxin + Pyruvate + CoA (R01196, EC 1.2.7.1). Catalysed by pyruvate-ferredoxin/flavodoxin oxidoreductase: AFK67_10505.
* 4-Coumarate <=> 4-Hydroxystyrene. 4-Coumarate <=> 4-Hydroxystyrene + CO2 (R02952, EC 4.1.1.102). Catalysed by flavin prenyltransferase: AFK67_14335, AFK67_16360.
* Sinapyl alcohol <=> Syringyl lignin (R03919, EC 1.11.1.21). Catalysed by catalase-peroxidase: AFK67_17175.
* L-Tyrosine <=> 3-(4-Hydroxyphenyl)pyruvate. L-Tyrosine + 2-Oxoglutarate <=> 3-(4-Hydroxyphenyl)pyruvate + L-Glutamate (R00734, EC 2.6.1.1, 2.6.1.57, 2.6.1.9). Catalysed by aspartate aminotransferase: AFK67_07320; histidinol-phosphate aminotransferase: AFK67_13090; aromatic-amino-acid transaminase: AFK67_18410.
* Coniferyl alcohol <=> Guaiacyl lignin (R02596, EC 1.11.1.21). Catalysed by catalase-peroxidase: AFK67_17175.
* 4-Coumaryl alcohol <=> p-Hydroxyphenyl lignin (R04007, EC 1.11.1.21). Catalysed by catalase-peroxidase: AFK67_17175.
* all-trans-Neurosporene <=> beta-Zeacarotene (R04801, EC 5.5.1.19). Catalysed by lycopene beta-cyclase: AFK67_17390.
* Dimethylallyl diphosphate <=> tRNA containing 6-isopentenyladenosine. Dimethylallyl diphosphate + tRNA adenine <=> Diphosphate + tRNA containing 6-isopentenyladenosine (R01122, EC 2.5.1.75). Catalysed by tRNA dimethylallyltransferase: miaA (AFK67_18060).
* Dimethylallyl diphosphate <=> 1-Hydroxy-2-methyl-2-butenyl 4-diphosphate. Dimethylallyl diphosphate + 2 Oxidized ferredoxin + H2O <=> 1-Hydroxy-2-methyl-2-butenyl 4-diphosphate + 2 Reduced ferredoxin + 2 H+ (R08210, EC 1.17.7.4). Catalysed by 4-hydroxy-3-methylbut-2-en-1-yl diphosphate reductase: ispH.
* Menaquinone <=> Menaquinol. Menaquinone + H+ + NADH <=> Menaquinol + NAD+ (R02964, EC 1.6.5.2). Catalysed by NAD(P)H dehydrogenase (quinone): AFK67_11445; NAD(P)H dehydrogenase (quinone): AFK67_07545; NAD(P)H dehydrogenase (quinone): AFK67_17905.
* Isochorismate <=> (2S,3S)-2,3-Dihydro-2,3-dihydroxybenzoate. Isochorismate + H2O <=> (2S,3S)-2,3-Dihydro-2,3-dihydroxybenzoate + Pyruvate (R03037, EC 3.3.2.1). Catalysed by bifunctional isochorismate lyase / aryl carrier protein: AFK67_14880.
* (2S,3S)-2,3-Dihydro-2,3-dihydroxybenzoate <=> 2,3-Dihydroxybenzoate. (2S,3S)-2,3-Dihydro-2,3-dihydroxybenzoate + NAD+ <=> 2,3-Dihydroxybenzoate + NADH + H+ (R01505, EC 1.3.1.28). Catalysed by 2,3-dihydro-2,3-dihydroxybenzoate dehydrogenase: AFK67_14875.
* 2,3-Dihydroxybenzoate <=> Enterochelin. 6 ATP + 3 2,3-Dihydroxybenzoate + 3 L-Serine <=> Enterochelin + 6 AMP + 6 Diphosphate (R07644, EC 6.3.2.14). Catalysed by bifunctional isochorismate lyase / aryl carrier protein: AFK67_14880; enterobactin synthetase component D / holo-[acyl-carrier protein] synthase: AFK67_05820; 2,3-dihydroxybenzoate---[aryl-carrier protein] ligase: entE (AFK67_14885); L-serine---[L-seryl-carrier protein] ligase: entF (AFK67_05840).
* Isochorismate <=> Salicylate. Isochorismate <=> Salicylate + Pyruvate (R06602, EC 4.2.99.21). Catalysed by isochorismate pyruvate lyase: AFK67_10655.
* Phylloquinol <=> Phylloquinone. Phylloquinone + NADH + H+ <=> Phylloquinol + NAD+ (R03816, EC 1.6.5.2). Catalysed by NAD(P)H dehydrogenase (quinone): AFK67_11445; NAD(P)H dehydrogenase (quinone): AFK67_07545; NAD(P)H dehydrogenase (quinone): AFK67_17905.
* (S)-2-Acetolactate <=> (R)-Acetoin. (S)-2-Acetolactate <=> (R)-Acetoin + CO2 (R02948, EC 4.1.1.5). Catalysed by acetolactate decarboxylase: AFK67_14580.
* Diacetyl <=> (S)-Acetoin. Diacetyl + NADH + H+ <=> (S)-Acetoin + NAD+ (R09078, EC 1.1.1.304). Catalysed by meso-butanediol dehydrogenase / (S,S)-butanediol dehydrogenase / diacetyl reductase: AFK67_14570; meso-butanediol dehydrogenase / (S,S)-butanediol dehydrogenase / diacetyl reductase: AFK67_09765.
* L-Valine <=> 3-Methyl-2-oxobutanoic acid. L-Valine + Pyruvate <=> 3-Methyl-2-oxobutanoic acid + L-Alanine (R01215, EC 2.6.1.66). Catalysed by valine--pyruvate aminotransferase: avtA (AFK67_19970); alanine-synthesizing transaminase: AFK67_14220.
* 2-Oxoglutarate <=> Succinyl-CoA. 2-Oxoglutarate + CoA + NAD+ <=> Succinyl-CoA + CO2 + NADH + H+ (R08549, EC 1.2.1.105). Catalysed by 2-oxoglutarate dehydrogenase E1 component: AFK67_06335; dihydrolipoyl dehydrogenase: AFK67_03780; 2-oxoglutarate dehydrogenase E2 component (dihydrolipoamide succinyltransferase): AFK67_06340.
* L-Glutamate <=> 2-Oxoglutarate. 2 L-Glutamate + NADP+ <=> L-Glutamine + 2-Oxoglutarate + NADPH + H+ (R00114, EC 1.4.1.13). Catalysed by glutamate synthase (NADPH) large chain: gltB (AFK67_02040); glutamate synthase (NADPH) small chain: AFK67_02035.
* L-Glutamate <=> L-Glutamyl 5-phosphate. ATP + L-Glutamate <=> ADP + L-Glutamyl 5-phosphate (R00239, EC 2.7.2.11). Catalysed by glutamate 5-kinase: AFK67_04295.
* L-Glutamate <=> N-Acetyl-L-glutamate. Acetyl-CoA + L-Glutamate <=> CoA + N-Acetyl-L-glutamate (R00259, EC 2.3.1.1). Catalysed by amino-acid N-acetyltransferase: AFK67_16645.
* N-Acetyl-L-glutamate <=> N-Acetyl-L-glutamate 5-phosphate. ATP + N-Acetyl-L-glutamate <=> ADP + N-Acetyl-L-glutamate 5-phosphate (R02649, EC 2.7.2.8). Catalysed by acetylglutamate kinase: AFK67_01080.
* L-Glutamate + L-Aspartate 4-semialdehyde <=> 2-Oxoglutarate + L-2,4-Diaminobutanoate (R06977, EC 2.6.1.76). Catalysed by diaminobutyrate-2-oxoglutarate transaminase: AFK67_00220.
* Uroporphyrinogen I <=> Coproporphyrinogen I. Uroporphyrinogen I <=> Coproporphyrinogen I + 4 CO2 (R04972, EC 4.1.1.37). Catalysed by uroporphyrinogen decarboxylase: hemE.
* Heme <=> Heme O. Heme + H2O + trans,trans-Farnesyl diphosphate <=> Heme O + Diphosphate (R07411, EC 2.5.1.141). Catalysed by heme o synthase: AFK67_05025.
* 3-Phospho-D-glycerate <=> 3-Phospho-D-glyceroyl phosphate. ATP + 3-Phospho-D-glycerate <=> ADP + 3-Phospho-D-glyceroyl phosphate (R01512, EC 2.7.2.3). Catalysed by phosphoglycerate kinase: AFK67_17025.
* 3-Phospho-D-glycerate <=> 3-Phosphonooxypyruvate. 3-Phospho-D-glycerate + NAD+ <=> 3-Phosphonooxypyruvate + NADH + H+ (R01513, EC 1.1.1.95). Catalysed by D-3-phosphoglycerate dehydrogenase / 2-oxoglutarate reductase: AFK67_16990.
* L-Serine <=> Pyruvate. L-Serine <=> Pyruvate + Ammonia (R00220, EC 4.3.1.17, 4.3.1.19). Catalysed by L-serine dehydratase: AFK67_11710, AFK67_16580; threonine dehydratase: AFK67_01195.
* L-Serine <=> O-Phospho-L-serine. O-Phospho-L-serine + H2O <=> L-Serine + Orthophosphate (R00582, EC 3.1.3.3). Catalysed by phosphoserine phosphatase: serB (AFK67_03135).
* O-Phospho-L-serine <=> 3-Phosphonooxypyruvate. O-Phospho-L-serine + 2-Oxoglutarate <=> 3-Phosphonooxypyruvate + L-Glutamate (R04173, EC 2.6.1.52). Catalysed by phosphoserine aminotransferase: AFK67_07205.
* L-Serine <=> L-Cysteine. L-Serine + Hydrogen sulfide <=> L-Cysteine + H2O (R00891, EC 4.2.1.22). Catalysed by cystathionine beta-synthase: AFK67_05500.
* L-Serine <=> L-Cystathionine. L-Serine + L-Homocysteine <=> L-Cystathionine + H2O (R01290, EC 4.2.1.22). Catalysed by cystathionine beta-synthase: AFK67_05500.
* L-Cystathionine <=> L-Cysteine. L-Cystathionine + H2O <=> L-Cysteine + Ammonia + 2-Oxobutanoate (R01001, EC 4.4.1.1). Catalysed by cystathionine gamma-lyase: AFK67_05505.
* L-Cystathionine <=> L-Homocysteine. L-Cystathionine + H2O <=> L-Homocysteine + Ammonia + Pyruvate (R01286, EC 4.4.1.13). Catalysed by cysteine-S-conjugate beta-lyase: AFK67_17625; cysteine-S-conjugate beta-lyase: AFK67_09290, AFK67_12355.
* L-Homocysteine <=> L-Methionine. 5-Methyltetrahydrofolate + L-Homocysteine <=> Tetrahydrofolate + L-Methionine (R00946, EC 2.1.1.13). Catalysed by 5-methyltetrahydrofolate--homocysteine methyltransferase: metH (AFK67_18595).
* 2-(2'-Methylthio)ethylmalic acid <=> 3-(2'-Methylthio)ethylmalic acid (R08620, EC 4.2.1.170). Catalysed by 3-isopropylmalate/(R)-2-methylmalate dehydratase large subunit: AFK67_03565.
* 2-Oxo-5-methylthiopentanoic acid <=> Homomethionine. 2-Oxo-5-methylthiopentanoic acid + L-Amino acid <=> Homomethionine + 2-Oxo acid (R08622, EC 2.6.1.-). Catalysed by branched-chain amino acid aminotransferase: AFK67_01185.
* L-Homocysteine <=> L-Methionine. 5-Methyltetrahydropteroyltri-L-glutamate + L-Homocysteine <=> Tetrahydropteroyltri-L-glutamate + L-Methionine (R04405, EC 2.1.1.14). Catalysed by 5-methyltetrahydropteroyltriglutamate--homocysteine methyltransferase: AFK67_01450.
* L-Homocysteine <=> L-Methionine. S-Methyl-L-methionine + L-Homocysteine <=> 2 L-Methionine (R11063, EC 2.1.1.10). Catalysed by homocysteine S-methyltransferase: AFK67_04700.
* D-Glycerate <=> 2-Phospho-D-glycerate. D-Glycerate + ATP <=> 2-Phospho-D-glycerate + ADP (R08572, EC 2.7.1.165). Catalysed by glycerate 2-kinase: AFK67_05390.
* 2-Phospho-D-glycerate <=> Phosphoenolpyruvate. 2-Phospho-D-glycerate <=> Phosphoenolpyruvate + H2O (R00658, EC 4.2.1.11). Catalysed by enolase 1/2/3: eno (AFK67_16510).
* 2-Phospho-D-glycerate <=> 3-Phospho-D-glycerate (R01518, EC 5.4.2.11, 5.4.2.12). Catalysed by 2,3-bisphosphoglycerate-dependent phosphoglycerate mutase: gpmA (AFK67_06455); 2,3-bisphosphoglycerate-independent phosphoglycerate mutase: AFK67_20145; 2,3-bisphosphoglycerate-dependent phosphoglycerate mutase: AFK67_03225.
* Ammonia <=> Carbamoyl phosphate. ATP + Ammonia + HCO3- <=> ADP + Carbamoyl phosphate + H2O (R00150, EC 2.7.2.2). Catalysed by carbamate kinase: AFK67_02610.
* Ammonia <=> L-Glutamine. L-Glutamine + H2O <=> L-Glutamate + Ammonia (R00256, EC 3.5.1.2, 6.3.5.5). Catalysed by glutaminase: AFK67_10010; carbamoyl-phosphate synthase large subunit: carB; carbamoyl-phosphate synthase small subunit: AFK67_03410.
* L-Proline <=> (S)-1-Pyrroline-5-carboxylate. L-Proline + NAD+ <=> (S)-1-Pyrroline-5-carboxylate + NADH + H+ (R01248, EC 1.5.1.2). Catalysed by pyrroline-5-carboxylate reductase: AFK67_04810.
* L-Proline <=> (S)-1-Pyrroline-5-carboxylate. L-Proline + NADP+ <=> (S)-1-Pyrroline-5-carboxylate + NADPH + H+ (R01251, EC 1.5.1.2). Catalysed by pyrroline-5-carboxylate reductase: AFK67_04810.
* L-Proline <=> (S)-1-Pyrroline-5-carboxylate. L-Proline + Quinone <=> (S)-1-Pyrroline-5-carboxylate + Hydroquinone (R01253, EC 1.5.5.2). Catalysed by RHH-type transcriptional regulator, proline utilization regulon repressor / proline dehydrogenase / delta 1-pyrroline-5-carboxylate dehydrogenase: putA (AFK67_07595).
* ATP + Glycerol <=> ADP + sn-Glycerol 3-phosphate (R00847, EC 2.7.1.30). Catalysed by glycerol kinase: glpK (AFK67_00960).
* Links Glycerol and Glycerone. Glycerol + NAD+ <=> Glycerone + NADH + H+ (R01034, EC 1.1.1.6). Catalysed by glycerol dehydrogenase: gldA (AFK67_02825).
* Phosphatidate <=> CDP-diacylglycerol. CDP-diacylglycerol + H2O <=> CMP + Phosphatidate (R01797, EC 3.6.1.26). Catalysed by CDP-diacylglycerol pyrophosphatase: AFK67_20080.
* CDP-diacylglycerol <=> Phosphatidylserine. CDP-diacylglycerol + L-Serine <=> CMP + Phosphatidylserine (R01800, EC 2.7.8.8). Catalysed by CDP-diacylglycerol---serine O-phosphatidyltransferase: pssA (AFK67_15450).
* Phosphatidylserine <=> Phosphatidylethanolamine. Phosphatidylserine <=> Phosphatidylethanolamine + CO2 (R02055, EC 4.1.1.65). Catalysed by phosphatidylserine decarboxylase: psd (AFK67_18115).
* Phosphatidate <=> CDP-diacylglycerol. CTP + Phosphatidate <=> Diphosphate + CDP-diacylglycerol (R01799, EC 2.7.7.41). Catalysed by phosphatidate cytidylyltransferase: cdsA (AFK67_04025).
* Phosphatidate <=> 1-Acyl-sn-glycerol 3-phosphate. Phosphatidate + CoA <=> 1-Acyl-sn-glycerol 3-phosphate + Acyl-CoA (R02241, EC 2.3.1.51). Catalysed by 1-acyl-sn-glycerol-3-phosphate acyltransferase: AFK67_17150.
* 1,2-Diacyl-sn-glycerol <=> Phosphatidate. ATP + 1,2-Diacyl-sn-glycerol <=> ADP + Phosphatidate (R02240, EC 2.7.1.107). Catalysed by diacylglycerol kinase (ATP): AFK67_18470.
